Methylglyoxal Metabolism in an organism or community that the file does not name
Subsystem of E. coli iJR904 (bioasp/meneco-pp), a genome-scale metabolic model of an organism or community that the file does not name. It holds 3 reactions.
The model file names no subsystems; reactions are grouped by the subsystem or pathway that their identifiers have in BiGG, VMH, KEGG or MetaCyc, so a group may be only a fragment of its pathway.

reaction | equation | compartment | EC | gene rule | PMID
Aminoacetone:oxygen oxidoreductase(deaminating)(flavin-containing) | Aminoacetone + H2O + O2 => Hydrogen peroxide + Methylglyoxal + Ammonium | cytosol | 1.4.3.21, 1.4.3.4, 1.4.3.6 | - | -
Aldose reductase (methylglyoxal) | H+ + Methylglyoxal + NADPH => Acetol cytosol + NADP+ | cytosol | 1.1.1, 1.1.1.- | - | -
D-Lactaldehyde:NAD+ 1-oxidoreductase | H+ + Methylglyoxal + NADH => lald-D + NAD+ | cytosol | 1.1.1.78, 1.1.1.79 | - | -